Organism: Saccharomyces cerevisiae S288C
Source: YMDB

Reactions of these enzymes among the pathway's metabolites
1. PA(15:0/15:1(9Z)) + Hydrogen Ion + Cytidine triphosphate => Pyrophosphate + CDP-DG(15:0/15:1(9Z)); enzyme: Phosphatidate cytidylyltransferase (CDS1), Phosphatidate cytidylyltransferase, mitochondrial (TAM41)
2. CDP-DG(15:0/15:1(9Z)) + Glycerol 3-phosphate => PGP(15:0/15:1(9Z)) + Hydrogen Ion + Cytidine monophosphate; enzyme: CDP-diacylglycerol--glycerol-3-phosphate 3-phosphatidyltransferase (PGS1)
3. PGP(15:0/15:1(9Z)) + Water => Phosphate + PG(15:0/15:1(9Z)); enzyme: Phosphatidylglycerophosphatase GEP4, mitochondrial (GEP4)
4. PG(15:0/15:1(9Z)) + CDP-DG(18:1(9Z)/22:0) => Cytidine monophosphate + Hydrogen Ion + CL(15:0/15:1(9Z)/18:1(9Z)/22:0); enzyme: Cardiolipin synthase (CRD1)
5. CL(15:0/15:1(9Z)/18:1(9Z)/22:0) => 1-MLCL(0:0/16:0/16:0/16:0); enzyme: Cld1p (N1P9W4)
6. 2-MLCL(16:0/16:0/16:0/0:0) => CL(15:0/15:1(9Z)/18:1(9Z)/22:0); enzyme: Taz1p (N1NWI7)

Proteins
Probable 1-acyl-sn-glycerol-3-phosphate acyltransferase (SLC1, YDL052C, P33333); Glycerol-3-phosphate O-acyltransferase 1 (GPT1, YBL011W, P32784); Glycerol-3-phosphate O-acyltransferase 2 (GPT2, YKR067W, P36148); Lysophospholipid acyltransferase (ALE1, YOR175C, Q08548); CDP-diacylglycerol--glycerol-3-phosphate 3-phosphatidyltransferase (PGS1, YCL004W, P25578); Phosphatidate cytidylyltransferase (CDS1, YBR029C, P38221); Cardiolipin synthase (CRD1, YDL142C, Q07560); Lipase 5 (TGL5, YOR081C, Q12043); Lipase 4 (TGL4, YKR089C, P36165); Phosphatidylglycerophosphatase GEP4, mitochondrial (GEP4, YHR100C, P38812); Taz1p (N1NWI7); Cld1p (N1P9W4); Mitochondrial distribution and morphology protein 35 (MDM35, YKL053C-A, O60200); Mitochondrial distribution and morphology protein 10 (MDM10, YAL010C, P18409); Maintenance of mitochondrial morphology protein 1 (MMM1, YLL006W, P41800); Mitochondrial distribution and morphology protein 34 (MDM34, YGL219C, P53083); Phosphatidate cytidylyltransferase, mitochondrial (TAM41, YGR046W, P53230); Protein UPS1, mitochondrial (UPS1, YLR193C, Q05776); Lysophosphatidic acid:oleoyl-CoA acyltransferase 1 (LOA1, YPR139C, Q06508); Mitochondrial distribution and morphology protein 12 (MDM12, YOL009C, Q92328)

Metabolites
Coenzyme A; Glycerol 3-phosphate; Pyrophosphate; LPA(16:0/0:0); Cytidine triphosphate; Palmityl-CoA; Dihydroxyacetone phosphate; Cytidine monophosphate; NADPH; NADP; hexadec-2-enoyl-CoA; palmitoyl-CoA; hydron; water; phosphate; PA(16:0/16:1(9Z)); CL(15:0/15:1(9Z)/18:1(9Z)/22:0); 1-MLCL(0:0/16:0/16:0/16:0); 2-MLCL(16:0/16:0/16:0/0:0); CDP-DG(15:0/15:1(9Z)); CDP-DG(18:1(9Z)/22:0); PA(15:0/15:1(9Z)); PGP(15:0/15:1(9Z)); PG(15:0/15:1(9Z)); Glycerone phosphate

Pathway: Cardiolipin Biosynthesis CL(15:0/15:1(9Z)/18:1(9Z)/22:0) (PW011715)